A KEGG organism pathway
Organism: Sphingobium fuliginis KK22 (Prokaryotes > Bacteria > Alphaproteobacteria > Sphingobium) (part 6 of 9)
Genes are placed on KEGG's reference pathway by orthology. The organism may not use every step.

Reaction sequence 101 (genes listed for only part of it)
2) 3-(Methylthio)propanoate <=> 3-(Methylthio)propanoyl-CoA. ATP + 3-(Methylthio)propanoate + CoA <=> AMP + Diphosphate + 3-(Methylthio)propanoyl-CoA (R10820, EC 6.2.1.44). Catalysed by 3-(methylthio)propionyl---CoA ligase: H5V43_00875, H5V43_03575, H5V43_18570.
3) 3-(Methylthio)propanoyl-CoA <=> 3-(Methylthio)acryloyl-CoA. 3-(Methylthio)propanoyl-CoA + Acceptor <=> 3-(Methylthio)acryloyl-CoA + Reduced acceptor (R11130, EC 1.3.99.41). Catalysed by 3-(methylsulfanyl)propanoyl-CoA dehydrogenase: H5V43_00110, H5V43_03570, H5V43_20345.
4) 3-(Methylthio)acryloyl-CoA <=> Methanethiol + Acetaldehyde. Reaction R10936. No gene is listed for this step.

Further reactions
Delta7-Avenasterol <=> 5-Dehydroavenasterol. Delta7-Avenasterol + 2 Ferrocytochrome b5 + Oxygen + 2 H+ <=> 5-Dehydroavenasterol + 2 Ferricytochrome b5 + 2 H2O (R07486, EC 1.14.19.20). Catalysed by Delta7-sterol 5-desaturase: H5V43_10575.
Episterol <=> 5-Dehydroepisterol. Episterol + 2 Ferrocytochrome b5 + Oxygen + 2 H+ <=> 5-Dehydroepisterol + 2 Ferricytochrome b5 + 2 H2O (R07491, EC 1.14.19.20). Catalysed by Delta7-sterol 5-desaturase: H5V43_10575.
Lathosterol <=> 7-Dehydrocholesterol. Lathosterol + 2 Ferrocytochrome b5 + Oxygen + 2 H+ <=> 7-Dehydrocholesterol + 2 Ferricytochrome b5 + 2 H2O (R07215, EC 1.14.19.20). Catalysed by Delta7-sterol 5-desaturase: H5V43_10575.
3-Oxo-OPC8-CoA <=> OPC6-CoA. OPC6-CoA + Acetyl-CoA <=> CoA + 3-Oxo-OPC8-CoA (R07891, EC 2.3.1.16). Catalysed by acetyl-CoA acyltransferase: H5V43_05155, H5V43_19140, H5V43_21080, H5V43_03560.
3-Oxo-OPC6-CoA <=> OPC4-CoA. OPC4-CoA + Acetyl-CoA <=> CoA + 3-Oxo-OPC6-CoA (R07895, EC 2.3.1.16). Catalysed by acetyl-CoA acyltransferase: H5V43_05155, H5V43_19140, H5V43_21080, H5V43_03560.
3-Oxo-OPC4-CoA <=> (+)-7-Isojasmonic acid CoA. (+)-7-Isojasmonic acid CoA + Acetyl-CoA <=> CoA + 3-Oxo-OPC4-CoA (R07899, EC 2.3.1.16). Catalysed by acetyl-CoA acyltransferase: H5V43_05155, H5V43_19140, H5V43_21080, H5V43_03560.
2-Oxoglutarate <=> L-Glutamate. L-Glutamate + NADP+ + H2O <=> 2-Oxoglutarate + Ammonia + NADPH + H+ (R00248, EC 1.4.1.13). Catalysed by glutamate synthase (NADPH) large chain: gltB (H5V43_12575); glutamate synthase (NADPH) small chain: H5V43_12565.
trans-Anhydromevalonate 5-phosphate <=> Isopentenyl phosphate. trans-Anhydromevalonate 5-phosphate <=> Isopentenyl phosphate + CO2 (R12895, EC 4.1.1.126). Catalysed by flavin prenyltransferase: H5V43_22235.
Phosphoenolpyruvate <=> Pyruvate. ATP + Pyruvate <=> ADP + Phosphoenolpyruvate (R00200, EC 2.7.1.40). Catalysed by pyruvate kinase: pyk (H5V43_14880).
5-Oxopentanoate <=> Glutarate. 5-Oxopentanoate + NAD+ + H2O <=> Glutarate + NADH + H+ (R02401, EC 1.2.1.20). Catalysed by succinate-semialdehyde dehydrogenase / glutarate-semialdehyde dehydrogenase: H5V43_03320, H5V43_10955, H5V43_17210, H5V43_17445, H5V43_19475, H5V43_22240.
Glutarate <=> Glutaryl-CoA. Glutarate + Succinyl-CoA <=> Glutaryl-CoA + Succinate (R13035, EC 2.8.3.-). Catalysed by glutaryl-CoA transferase: H5V43_02940, H5V43_17440, H5V43_22175.
Glutaryl-CoA <=> Crotonoyl-CoA. Glutaryl-CoA + Electron-transferring flavoprotein <=> Crotonoyl-CoA + Reduced electron-transferring flavoprotein + CO2 (R02488, EC 1.3.8.6). Catalysed by glutaryl-CoA dehydrogenase: H5V43_17435.
Hydroxypyruvate <=> D-Glycerate. D-Glycerate + NAD+ <=> Hydroxypyruvate + NADH + H+ (R01388, EC 1.1.1.26, 1.1.1.81). Catalysed by glyoxylate reductase: H5V43_07315; glyoxylate/hydroxypyruvate reductase: H5V43_10835, H5V43_11075.
KDO2-lipid IVA <=> Lauroyl-KDO2-lipid IV(A). Dodecanoyl-[acyl-carrier protein] + KDO2-lipid IVA <=> Lauroyl-KDO2-lipid IV(A) + Acyl-carrier protein (R05146, EC 2.3.1.241). Catalysed by Kdo2-lipid IVA lauroyltransferase/acyltransferase: H5V43_05445.
2-Phosphoglycolate <=> Glycolate. 2-Phosphoglycolate + H2O <=> Glycolate + Orthophosphate (R01334, EC 3.1.3.18). Catalysed by phosphoglycolate phosphatase: H5V43_01955, H5V43_02540.
Hydroxypyruvate <=> D-Glycerate. D-Glycerate + NADP+ <=> Hydroxypyruvate + NADPH + H+ (R01392, EC 1.1.1.79, 1.1.1.81). Catalysed by glyoxylate/hydroxypyruvate reductase: H5V43_10835, H5V43_11075.
D-Glycerate <=> 3-Phospho-D-glycerate. ATP + D-Glycerate <=> ADP + 3-Phospho-D-glycerate (R01514, EC 2.7.1.31). Catalysed by D-glycerate 3-kinase: H5V43_10595.
Demethylmenaquinol <=> Menaquinol. Demethylmenaquinol + S-Adenosyl-L-methionine <=> Menaquinol + S-Adenosyl-L-homocysteine (R09736, EC 2.1.1.163). Catalysed by demethylmenaquinone methyltransferase / 2-methoxy-6-polyprenyl-1,4-benzoquinol methylase: H5V43_16370.
p-Xylene <=> 4-Methylbenzyl alcohol. p-Xylene + Oxygen + 2 Reduced ferredoxin + 2 H+ <=> 4-Methylbenzyl alcohol + 2 Oxidized ferredoxin + H2O (R05288, EC 1.14.15.26). Catalysed by toluene methyl-monooxygenase: H5V43_22380.
4-Methylbenzyl alcohol <=> p-Tolualdehyde. 4-Methylbenzyl alcohol + NAD+ <=> p-Tolualdehyde + NADH + H+ (R05282, EC 1.1.1.90). Catalysed by aryl-alcohol dehydrogenase: H5V43_22615.
o-Xylene <=> 2-Methylbenzyl alcohol. o-Xylene + Oxygen + 2 Reduced ferredoxin + 2 H+ <=> 2-Methylbenzyl alcohol + 2 Oxidized ferredoxin + H2O (R05442, EC 1.14.15.26). Catalysed by toluene methyl-monooxygenase: H5V43_22380.
2-Methylbenzyl alcohol <=> 2-Methylbenzaldehyde. 2-Methylbenzyl alcohol + NAD+ <=> 2-Methylbenzaldehyde + NADH + H+ (R05348, EC 1.1.1.90). Catalysed by aryl-alcohol dehydrogenase: H5V43_22615.
m-Xylene <=> 3-Methylbenzyl alcohol. m-Xylene + Oxygen + 2 Reduced ferredoxin + 2 H+ <=> 3-Methylbenzyl alcohol + 2 Oxidized ferredoxin + H2O (R05443, EC 1.14.15.26). Catalysed by toluene methyl-monooxygenase: H5V43_22380.
3-Methylbenzyl alcohol <=> 3-Methylbenzaldehyde. 3-Methylbenzyl alcohol + NAD+ <=> 3-Methylbenzaldehyde + NADH + H+ (R05347, EC 1.1.1.90). Catalysed by aryl-alcohol dehydrogenase: H5V43_22615.
(GlcA)2 (GlcN)1 (GlcNAc)1 (S)3 <=> (GlcA)2 (GlcN)1 (GlcNAc)1 (S)2. G13036 + H2O <=> G13037 + Sulfate (R07814, EC 3.10.1.1). Catalysed by N-sulfoglucosamine sulfohydrolase: H5V43_18435.
2-(1,2-Epoxy-1,2-dihydrophenyl)acetyl-CoA <=> 2-Oxepin-2(3H)-ylideneacetyl-CoA (R09837, EC 5.3.3.18). Catalysed by 2-(1,2-epoxy-1,2-dihydrophenyl)acetyl-CoA isomerase: H5V43_05045, H5V43_14030, H5V43_19135.
3-Oxo-5,6-dehydrosuberyl-CoA <=> 5-Carboxy-2-pentenoyl-CoA. 3-Oxo-5,6-dehydrosuberyl-CoA + CoA <=> 5-Carboxy-2-pentenoyl-CoA + Acetyl-CoA (R09839, EC 2.3.1.223). Catalysed by 2-(1,2-epoxy-1,2-dihydrophenyl)acetyl-CoA isomerase: H5V43_05045, H5V43_14030, H5V43_19135.
5-Carboxy-2-pentenoyl-CoA <=> (3S)-3-Hydroxyadipyl-CoA. 5-Carboxy-2-pentenoyl-CoA + H2O <=> (3S)-3-Hydroxyadipyl-CoA (R06942, EC 4.2.1.17). Catalysed by enoyl-CoA hydratase: H5V43_06790; 3-hydroxyacyl-CoA dehydrogenase / enoyl-CoA hydratase / 3-hydroxybutyryl-CoA epimerase: H5V43_06820.
(3S)-3-Hydroxyadipyl-CoA <=> 3-Oxoadipyl-CoA. (3S)-3-Hydroxyadipyl-CoA + NAD+ <=> 3-Oxoadipyl-CoA + NADH + H+ (R06941, EC 1.1.1.157, 1.1.1.35). Catalysed by 3-hydroxybutyryl-CoA dehydrogenase: H5V43_14580; 3-hydroxyacyl-CoA dehydrogenase / enoyl-CoA hydratase / 3-hydroxybutyryl-CoA epimerase: H5V43_06820.
3-Oxoadipyl-CoA <=> Succinyl-CoA. Succinyl-CoA + Acetyl-CoA <=> CoA + 3-Oxoadipyl-CoA (R00829, EC 2.3.1.16). Catalysed by acetyl-CoA acyltransferase: H5V43_05155, H5V43_19140, H5V43_21080, H5V43_03560.
Coproporphyrin III <=> Fe-coproporphyrin III. Fe-coproporphyrin III + 2 H+ <=> Coproporphyrin III + Fe2+ (R11329, EC 4.99.1.9). Catalysed by protoporphyrin/coproporphyrin ferrochelatase: H5V43_00255.
Oxaloacetate <=> L-Aspartate. L-Aspartate + 2-Oxoglutarate <=> Oxaloacetate + L-Glutamate (R00355, EC 2.6.1.1). Catalysed by aspartate aminotransferase: H5V43_16245.
Glycine <=> 5-Aminolevulinate. Succinyl-CoA + Glycine <=> 5-Aminolevulinate + CoA + CO2 (R00830, EC 2.3.1.37). Catalysed by 5-aminolevulinate synthase: hemA (H5V43_05945).
Sirohydrochlorin <=> Siroheme. Siroheme + 2 H+ <=> Fe2+ + Sirohydrochlorin (R02864, EC 4.99.1.4). Catalysed by uroporphyrin-III C-methyltransferase / precorrin-2 dehydrogenase / sirohydrochlorin ferrochelatase: H5V43_10430.
Anthraniloyl-CoA <=> 2-Methylquinolin-4-ol. Anthraniloyl-CoA + 2 Malonyl-CoA <=> 2-Methylquinolin-4-ol + 3 CO2 + 3 CoA (R12049, EC 2.3.1.-). Catalysed by acyl carrier protein: H5V43_02655, H5V43_03020, H5V43_09955, H5V43_20070.
Indoleglycerol phosphate <=> Indole. Indoleglycerol phosphate <=> Indole + D-Glyceraldehyde 3-phosphate (R02340, EC 4.2.1.20). Catalysed by tryptophan synthase alpha chain: H5V43_05430; tryptophan synthase beta chain: trpB.
Nitric oxide <=> Nitrous oxide. 2 Nitric oxide + 2 Ferrocytochrome c + 2 H+ <=> Nitrous oxide + 2 Ferricytochrome c + H2O (R00294, EC 1.7.2.5). Catalysed by nitric oxide reductase subunit B: H5V43_22735.
Acetate <=> Acetyl-CoA. ATP + Acetate + CoA <=> AMP + Diphosphate + Acetyl-CoA (R00235, EC 6.2.1.1). Catalysed by acetyl-CoA synthetase: acs (H5V43_14730), acs (H5V43_20875), acs (H5V43_21160).
L-Gulonate <=> L-Gulono-1,4-lactone. L-Gulono-1,4-lactone + H2O <=> L-Gulonate (R02933, EC 3.1.1.17). Catalysed by gluconolactonase: H5V43_17245, H5V43_19445, H5V43_19920.
2-Aminomuconate semialdehyde <=> 2-Aminomuconate. 2-Aminomuconate semialdehyde + NAD+ + H2O <=> 2-Aminomuconate + H+ + NADH (R03889, EC 1.2.1.32). Catalysed by aminomuconate-semialdehyde/2-hydroxymuconate-6-semialdehyde dehydrogenase: H5V43_20660, H5V43_22325.
5,10-Methylenetetrahydrofolate <=> 5-Methyltetrahydrofolate. 5-Methyltetrahydrofolate + NAD+ <=> 5,10-Methylenetetrahydrofolate + NADH + H+ (R07168, EC 1.5.1.54). Catalysed by methylenetetrahydrofolate reductase (NADH): metF (H5V43_10630), H5V43_17550.
2-trans,6-trans-Farnesal <=> Farnesoic acid. 2-trans,6-trans-Farnesal + NAD+ + H2O <=> Farnesoic acid + NADH + H+ (R08146, EC 1.2.1.3). Catalysed by aldehyde dehydrogenase (NAD+): H5V43_03545, H5V43_06460, H5V43_11055, H5V43_18880.
Naphthalene <=> cis-1,2-Dihydronaphthalene-1,2-diol. Naphthalene + Oxygen + NADH + H+ <=> cis-1,2-Dihydronaphthalene-1,2-diol + NAD+ (R02968, EC 1.14.12.12). Catalysed by naphthalene 1,2-dioxygenase subunit alpha: H5V43_22625.
cis-1,2-Dihydronaphthalene-1,2-diol <=> Naphthalene-1,2-diol. cis-1,2-Dihydronaphthalene-1,2-diol + NAD+ <=> Naphthalene-1,2-diol + NADH + H+ (R04115, EC 1.3.1.29). Catalysed by cis-1,2-dihydro-1,2-dihydroxynaphthalene/dibenzothiophene dihydrodiol dehydrogenase: hcaB (H5V43_22365).
trans-o-Hydroxybenzylidenepyruvate <=> Salicylaldehyde. Salicylaldehyde + Pyruvate <=> trans-o-Hydroxybenzylidenepyruvate + H2O (R05136, EC 4.1.2.45). Catalysed by trans-o-hydroxybenzylidenepyruvate hydratase-aldolase: H5V43_22420.
L-Threonine <=> 2-Oxobutanoate. L-Threonine <=> 2-Oxobutanoate + Ammonia (R00996, EC 4.3.1.19). Catalysed by threonine dehydratase: H5V43_02770, H5V43_10350.
S-Adenosyl-L-homocysteine <=> S-Ribosyl-L-homocysteine. S-Adenosyl-L-homocysteine + H2O <=> S-Ribosyl-L-homocysteine + Adenine (R00194, EC 3.2.2.9). Catalysed by adenosylhomocysteine nucleosidase: H5V43_11485.
L-Tryptophan <=> 7-Chloro-L-tryptophan. L-Tryptophan + FADH2 + Cl- + Oxygen + H+ <=> 7-Chloro-L-tryptophan + FAD + 2 H2O (R09570, EC 1.14.19.9). Catalysed by tryptophan 7-halogenase: H5V43_19780, H5V43_20005.
Ammonia <=> L-Glutamine. ATP + L-Glutamate + Ammonia <=> ADP + Orthophosphate + L-Glutamine (R00253, EC 6.3.1.2). Catalysed by glutamine synthetase: glnA (H5V43_06525).
(2R)-O-Phospho-3-sulfolactate <=> (2R)-3-Sulfolactate. (2R)-O-Phospho-3-sulfolactate + H2O <=> (2R)-3-Sulfolactate + Orthophosphate (R05789, EC 3.1.3.71). Catalysed by 2-phosphosulfolactate phosphatase: H5V43_17855.
(2R)-3-Sulfolactate <=> 3-Sulfopyruvate. (2R)-3-Sulfolactate + NAD+ <=> 3-Sulfopyruvate + NADH + H+ (R07136, EC 1.1.1.37). Catalysed by malate dehydrogenase: mdh.
3-Oxopropanoate <=> Acetyl-CoA. 3-Oxopropanoate + CoA + NAD+ <=> Acetyl-CoA + CO2 + NADH + H+ (R00705, EC 1.2.1.18, 1.2.1.27). Catalysed by malonate-semialdehyde dehydrogenase (acetylating) / methylmalonate-semialdehyde dehydrogenase: H5V43_16650.
3-Oxopropanoate <=> Acetyl-CoA. 3-Oxopropanoate + CoA + NADP+ <=> Acetyl-CoA + CO2 + NADPH + H+ (R00706, EC 1.2.1.18). Catalysed by malonate-semialdehyde dehydrogenase (acetylating) / methylmalonate-semialdehyde dehydrogenase: H5V43_16650.
Palmitoyl-CoA <=> 3-Dehydrosphinganine. Palmitoyl-CoA + L-Serine <=> 3-Dehydrosphinganine + CoA + CO2 (R01281, EC 2.3.1.50). Catalysed by serine palmitoyltransferase: H5V43_09960.
p-Cumate <=> cis-2,3-Dihydroxy-2,3-dihydro-p-cumate. p-Cumate + Oxygen + NADH + H+ <=> cis-2,3-Dihydroxy-2,3-dihydro-p-cumate + NAD+ (R05247, EC 1.14.12.25). Catalysed by p-cumate 2,3-dioxygenase ferredoxin component: H5V43_16670.
D-Galacturonate <=> D-Tagaturonate (R01983, EC 5.3.1.12). Catalysed by glucuronate isomerase: uxaC.
Acetoacetate <=> (R)-3-Hydroxybutanoate. (R)-3-Hydroxybutanoate + NAD+ <=> Acetoacetate + NADH + H+ (R01361, EC 1.1.1.30). Catalysed by 3-hydroxybutyrate dehydrogenase: H5V43_09465, H5V43_19575.
L-Serine <=> Pyruvate. L-Serine <=> Pyruvate + Ammonia (R00220, EC 4.3.1.17, 4.3.1.19). Catalysed by L-serine dehydratase: H5V43_07730; threonine dehydratase: H5V43_02770, H5V43_10350.
3-Aminopropanal <=> beta-Alanine. 3-Aminopropanal + NAD+ + H2O <=> beta-Alanine + NADH + H+ (R00904, EC 1.2.1.3). Catalysed by aldehyde dehydrogenase (NAD+): H5V43_03545, H5V43_06460, H5V43_11055, H5V43_18880.
8-Amino-7-(carboxyamino)nonanoate <=> Dethiobiotin. 8-Amino-7-(carboxyamino)nonanoate + ATP <=> Dethiobiotin + ADP + Orthophosphate (R12934, EC 6.3.3.3). Catalysed by dethiobiotin synthetase: bioD.
CDP-3,6-dideoxy-D-glucose <=> CDP-3,6-dideoxy-D-mannose (R04266, EC 5.1.3.10). Catalysed by CDP-paratose 2-epimerase: H5V43_08490.
L-Histidine <=> Hercynine. L-Histidine + 3 S-Adenosyl-L-methionine + H+ <=> Hercynine + 3 S-Adenosyl-L-homocysteine (R01169, EC 2.1.1.44). Catalysed by L-histidine Nalpha-methyltransferase: egtD (H5V43_10725).
1D-myo-Inositol 3-phosphate <=> myo-Inositol. 1D-myo-Inositol 3-phosphate + H2O <=> myo-Inositol + Orthophosphate (R01187, EC 3.1.3.25). Catalysed by myo-inositol-1(or 4)-monophosphatase: H5V43_07500, H5V43_14425.
D-Galactose <=> alpha-D-Galactose (R10619, EC 5.1.3.3). Catalysed by aldose 1-epimerase: H5V43_07705, H5V43_09090, H5V43_16810.
1-Acyl-sn-glycerol 3-phosphate <=> Phosphatidate. Phosphatidate + CoA <=> 1-Acyl-sn-glycerol 3-phosphate + Acyl-CoA (R02241, EC 2.3.1.51). Catalysed by 1-acyl-sn-glycerol-3-phosphate acyltransferase: H5V43_13265.
2,5-Dioxopentanoate <=> 2-Oxoglutarate. 2,5-Dioxopentanoate + NADP+ + H2O <=> 2-Oxoglutarate + NADPH + H+ (R00264, EC 1.2.1.26, 1.2.1.3). Catalysed by aldehyde dehydrogenase (NAD+): H5V43_03545, H5V43_06460, H5V43_11055, H5V43_18880; 2,5-dioxopentanoate dehydrogenase: H5V43_12355.
(S)-1-Pyrroline-5-carboxylate <=> L-Proline. L-Proline + NAD+ <=> (S)-1-Pyrroline-5-carboxylate + NADH + H+ (R01248, EC 1.5.1.2). Catalysed by pyrroline-5-carboxylate reductase: H5V43_01165.
Canthaxanthin <=> Phoenicoxanthin. Canthaxanthin + 2 Reduced ferredoxin + H+ + Oxygen <=> Phoenicoxanthin + 2 Oxidized ferredoxin + H2O (R07568, EC 1.14.15.24). Catalysed by beta-carotene 3-hydroxylase: H5V43_15660.
Phoenicoxanthin <=> Astaxanthin. Phoenicoxanthin + 2 Reduced ferredoxin + H+ + Oxygen <=> Astaxanthin + 2 Oxidized ferredoxin + H2O (R07572, EC 1.14.15.24). Catalysed by beta-carotene 3-hydroxylase: H5V43_15660.
Prephenate <=> 3-(4-Hydroxyphenyl)pyruvate. Prephenate + NAD+ <=> 3-(4-Hydroxyphenyl)pyruvate + CO2 + NADH + H+ (R01728, EC 1.3.1.12). Catalysed by cyclohexadieny/prephenate dehydrogenase: H5V43_13260.
Succinate semialdehyde <=> Succinate. Succinate semialdehyde + NAD+ + H2O <=> Succinate + NADH + H+ (R00713, EC 1.2.1.16). Catalysed by succinate-semialdehyde dehydrogenase / glutarate-semialdehyde dehydrogenase: H5V43_03320, H5V43_10955, H5V43_17210, H5V43_17445, H5V43_19475, H5V43_22240.
Succinate semialdehyde <=> Succinate. Succinate semialdehyde + NADP+ + H2O <=> Succinate + NADPH + H+ (R00714, EC 1.2.1.16, 1.2.1.79). Catalysed by succinate-semialdehyde dehydrogenase / glutarate-semialdehyde dehydrogenase: H5V43_03320, H5V43_10955, H5V43_17210, H5V43_17445, H5V43_19475, H5V43_22240.
L-Arogenate <=> L-Tyrosine. L-Arogenate + NAD+ <=> L-Tyrosine + CO2 + NADH + H+ (R00732, EC 1.3.1.43). Catalysed by cyclohexadieny/prephenate dehydrogenase: H5V43_13260.
Toluene <=> Benzyl alcohol. Benzyl alcohol + 2 Oxidized ferredoxin + H2O <=> Toluene + Oxygen + 2 Reduced ferredoxin + 2 H+ (R02550, EC 1.14.15.26). Catalysed by toluene methyl-monooxygenase: H5V43_22380.
Benzyl alcohol <=> Benzaldehyde. Benzyl alcohol + NAD+ <=> Benzaldehyde + NADH + H+ (R01763, EC 1.1.1.90). Catalysed by aryl-alcohol dehydrogenase: H5V43_22615.
L-Arogenate <=> L-Phenylalanine. L-Arogenate <=> L-Phenylalanine + H2O + CO2 (R00691, EC 4.2.1.51). Catalysed by prephenate dehydratase: H5V43_10580.
UDP-glucuronate <=> UDP-D-xylose. UDP-glucuronate <=> UDP-D-xylose + CO2 (R01384, EC 4.1.1.35). Catalysed by UDP-glucuronate decarboxylase: H5V43_08465.
L-Ornithine <=> Putrescine. L-Ornithine <=> Putrescine + CO2 (R00670, EC 4.1.1.17). Catalysed by ornithine decarboxylase: H5V43_05985.
Betaine aldehyde <=> Betaine. Betaine aldehyde + NAD+ + H2O <=> Betaine + NADH + 2 H+ (R02565, EC 1.2.1.8). Catalysed by betaine-aldehyde dehydrogenase: H5V43_17585.
Betaine aldehyde <=> Betaine. Betaine aldehyde + NADP+ + H2O <=> Betaine + NADPH + 2 H+ (R02566, EC 1.2.1.8). Catalysed by betaine-aldehyde dehydrogenase: H5V43_17585.
D-Arginine <=> 5-Guanidino-2-oxopentanoate. D-Arginine + Acceptor + H2O <=> 5-Guanidino-2-oxopentanoate + Ammonia + Reduced acceptor (R11018, EC 1.4.99.6). Catalysed by D-arginine dehydrogenase: H5V43_01870.
Hexadecanoic acid <=> Palmitoyl-CoA. ATP + Hexadecanoic acid + CoA <=> AMP + Palmitoyl-CoA + Diphosphate (R01280, EC 6.2.1.3). Catalysed by long-chain-fatty-acid---CoA ligase: H5V43_00860, H5V43_05115, H5V43_07865, H5V43_13895, H5V43_18740.
Ubiquinone + NADH + H+ => Ubiquinol + NAD+. Ubiquinone + NADH + H+ + 4 H+ <=> Ubiquinol + NAD+ + 4 H+ (R11945, EC 7.1.1.2). Catalysed by NADH-quinone oxidoreductase subunit A: H5V43_07495; NADH-quinone oxidoreductase subunit B: H5V43_07490; NADH-quinone oxidoreductase subunit C: H5V43_07485; NADH-quinone oxidoreductase subunit D: H5V43_07480, H5V43_08665; NADH-quinone oxidoreductase subunit E: nuoE (H5V43_07475); NADH-quinone oxidoreductase subunit F: nuoF (H5V43_07470); NADH-quinone oxidoreductase subunit G: H5V43_07465; NADH-quinone oxidoreductase subunit H: nuoH (H5V43_07460); NADH-quinone oxidoreductase subunit I: nuoI (H5V43_07455); NADH-quinone oxidoreductase subunit J: H5V43_07450; NADH-quinone oxidoreductase subunit K: nuoK (H5V43_07445); NADH-quinone oxidoreductase subunit L: nuoL (H5V43_07440); NADH-quinone oxidoreductase subunit M: H5V43_07435; NADH-quinone oxidoreductase subunit N: nuoN (H5V43_07430).
D-Ribose 5-phosphate <=> 5-Phospho-alpha-D-ribose 1-diphosphate. ATP + D-Ribose 5-phosphate <=> AMP + 5-Phospho-alpha-D-ribose 1-diphosphate (R01049, EC 2.7.6.1). Catalysed by ribose-phosphate pyrophosphokinase: H5V43_13165, H5V43_23015.
Thiosulfate <=> Sulfate. Thiosulfate + 5 H2O + 8 Ferricytochrome c <=> 2 Sulfate + 8 Ferrocytochrome c + 10 H+ (R10151). Catalysed by sulfur-oxidizing protein SoxY: H5V43_21175.
Anthranilate <=> Catechol. Anthranilate + Oxygen + NADH + H+ <=> Catechol + Ammonia + CO2 + NAD+ (R00823, EC 1.14.12.1). Catalysed by anthranilate 1,2-dioxygenase large subunit: H5V43_22260, H5V43_22295, H5V43_22425; anthranilate 1,2-dioxygenase small subunit: H5V43_22265, H5V43_22300.
Anthranilate <=> Catechol. Anthranilate + Oxygen + NADPH + H+ <=> Catechol + Ammonia + CO2 + NADP+ (R00825, EC 1.14.12.1). Catalysed by anthranilate 1,2-dioxygenase large subunit: H5V43_22260, H5V43_22295, H5V43_22425; anthranilate 1,2-dioxygenase small subunit: H5V43_22265, H5V43_22300.
Salicylate <=> 2,5-Dihydroxybenzoate. Salicylate + NADH + Oxygen + H+ <=> 2,5-Dihydroxybenzoate + NAD+ + H2O (R07709, EC 1.14.13.172). Catalysed by salicylate 5-hydroxylase small subunit: H5V43_22430.
Salicylate <=> 2,5-Dihydroxybenzoate. Salicylate + NADPH + Oxygen + H+ <=> 2,5-Dihydroxybenzoate + NADP+ + H2O (R07710, EC 1.14.13.172). Catalysed by salicylate 5-hydroxylase small subunit: H5V43_22430.
2-Oxoadipate <=> Glutaryl-CoA. 2-Oxoadipate + CoA + NAD+ <=> Glutaryl-CoA + CO2 + NADH + H+ (R01933, EC 1.2.1.-). Catalysed by dihydrolipoyl dehydrogenase: lpdA; 2-oxoglutarate dehydrogenase E2 component (dihydrolipoamide succinyltransferase): odhB.
Malonyl-[acyl-carrier protein] + Hexadecanoyl-[acp] <=> 3-Oxostearoyl-[acp]. Hexadecanoyl-[acp] + Malonyl-[acyl-carrier protein] <=> 3-Oxostearoyl-[acp] + Acyl-carrier protein + CO2 (R07762, EC 2.3.1.179). Catalysed by 3-oxoacyl-[acyl-carrier-protein] synthase II: fabF.
3-Oxostearoyl-[acp] <=> (3R)-3-Hydroxyoctadecanoyl-[acyl-carrier protein]. 3-Oxostearoyl-[acp] + NADPH + H+ <=> (3R)-3-Hydroxyoctadecanoyl-[acyl-carrier protein] + NADP+ (R07763, EC 1.1.1.100). Catalysed by 3-oxoacyl-[acyl-carrier protein] reductase: fabG, H5V43_05130, H5V43_16990, H5V43_17335, H5V43_17400, H5V43_20630.
(3R)-3-Hydroxyoctadecanoyl-[acyl-carrier protein] <=> (2E)-Octadecenoyl-[acp]. (3R)-3-Hydroxyoctadecanoyl-[acyl-carrier protein] <=> (2E)-Octadecenoyl-[acp] + H2O (R07764, EC 2.3.1.-, 4.2.1.-). Catalysed by 3-hydroxyacyl-[acyl-carrier-protein] dehydratase: fabZ.
(2E)-Octadecenoyl-[acp] <=> Octadecanoyl-[acyl-carrier protein]. (2E)-Octadecenoyl-[acp] + NADH + H+ <=> Octadecanoyl-[acyl-carrier protein] + NAD+ (R07765, EC 1.3.1.9). Catalysed by enoyl-[acyl-carrier protein] reductase I: fabI; enoyl-[acyl-carrier protein] reductase II: H5V43_09565.
Retinol <=> Retinal. Retinol + NAD+ <=> Retinal + NADH + H+ (R02124, EC 1.1.1.1). Catalysed by S-(hydroxymethyl)glutathione dehydrogenase / alcohol dehydrogenase: H5V43_09165, H5V43_18480; alcohol dehydrogenase, propanol-preferring: H5V43_03225, H5V43_03325, adhP (H5V43_22680).
Links beta-Carotene and Zeaxanthin. beta-Carotene + 4 Reduced ferredoxin + 2 H+ + 2 Oxygen <=> Zeaxanthin + 4 Oxidized ferredoxin + 2 H2O (R09747, EC 1.14.15.24). Catalysed by beta-carotene 3-hydroxylase: H5V43_15660.
CoA <=> Acyl-carrier protein. CoA + Apo-[acyl-carrier protein] <=> Adenosine 3',5'-bisphosphate + Acyl-carrier protein (R01625, EC 2.7.8.7). Catalysed by holo-[acyl-carrier protein] synthase: H5V43_15560.
Pantetheine 4'-phosphate <=> Dephospho-CoA. Dephospho-CoA + H2O <=> Pantetheine 4'-phosphate + AMP (R03036, EC 3.6.1.9). Catalysed by nucleoside triphosphate diphosphatase: mazG (H5V43_05665).
Acetoacetyl-CoA <=> Acetoacetate. Succinyl-CoA + Acetoacetate <=> Succinate + Acetoacetyl-CoA (R00410, EC 2.8.3.5). Catalysed by 3-oxoacid CoA-transferase subunit A: H5V43_15405, H5V43_16735, H5V43_21065; 3-oxoacid CoA-transferase subunit B: H5V43_15415, H5V43_16740, H5V43_21070.
Acetoacetyl-CoA <=> (S)-3-Hydroxybutanoyl-CoA. (S)-3-Hydroxybutanoyl-CoA + NADP+ <=> Acetoacetyl-CoA + NADPH + H+ (R01976, EC 1.1.1.157). Catalysed by 3-hydroxybutyryl-CoA dehydrogenase: H5V43_14580.
(S)-3-Hydroxybutanoyl-CoA <=> (R)-3-Hydroxybutanoyl-CoA (R03276, EC 5.1.2.3). Catalysed by 3-hydroxyacyl-CoA dehydrogenase / enoyl-CoA hydratase / 3-hydroxybutyryl-CoA epimerase: H5V43_06820.
(R)-3-Hydroxybutanoyl-CoA <=> Poly-beta-hydroxybutyrate. n (R)-3-Hydroxybutanoyl-CoA <=> Poly-beta-hydroxybutyrate + n CoA (R04254, EC 2.3.1.304). Catalysed by poly[(R)-3-hydroxyalkanoate] polymerase subunit PhaC: H5V43_05825, phaC (H5V43_12000), H5V43_22935; poly[(R)-3-hydroxyalkanoate] polymerase subunit PhaE: H5V43_22070.
Poly-beta-hydroxybutyrate <=> (R)-3-((R)-3-Hydroxybutanoyloxy)butanoate. Poly-beta-hydroxybutyrate + H2O <=> Poly[(R)-3-hydroxybutanoate]x + (R)-3-((R)-3-Hydroxybutanoyloxy)butanoate (R05118, EC 3.1.1.75). Catalysed by poly(3-hydroxybutyrate) depolymerase: phaZ (H5V43_11925).
Episterol <=> 5,7,24(28)-Ergostatrienol. Episterol + 2 Ferrocytochrome b5 + Oxygen + 2 H+ <=> 5,7,24(28)-Ergostatrienol + 2 Ferricytochrome b5 + 2 H2O (R07505). Catalysed by Delta7-sterol 5-desaturase: H5V43_10575.
Propanoyl-CoA <=> Propanoyl phosphate. Propanoyl-CoA + Orthophosphate <=> Propanoyl phosphate + CoA (R00921, EC 2.3.1.8). Catalysed by phosphate acetyltransferase: H5V43_22940.
Propanoyl-CoA <=> 2-Methylacetoacetyl-CoA. Propanoyl-CoA + Acetyl-CoA <=> CoA + 2-Methylacetoacetyl-CoA (R00927, EC 2.3.1.16). Catalysed by acetyl-CoA acyltransferase: H5V43_05155, H5V43_19140, H5V43_21080, H5V43_03560.
Propanoyl-CoA <=> Enzyme N6-(S-propyldihydrolipoyl)lysine. Propanoyl-CoA + Enzyme N6-(dihydrolipoyl)lysine <=> CoA + Enzyme N6-(S-propyldihydrolipoyl)lysine (R10998, EC 2.3.1.168). Catalysed by 2-oxoisovalerate dehydrogenase E2 component (dihydrolipoyl transacylase): H5V43_07620.
2,5-Dichloro-4-oxohex-2-enedioate <=> 2,5-Dichloro-carboxymethylenebut-2-en-4-olide. 2,5-Dichloro-carboxymethylenebut-2-en-4-olide + H2O <=> 2,5-Dichloro-4-oxohex-2-enedioate (R06835, EC 3.1.1.45). Catalysed by carboxymethylenebutenolidase: H5V43_13570, H5V43_15230.
L-Glutamate <=> L-Glutamine. L-Glutamine + H2O <=> L-Glutamate + Ammonia (R00256, EC 3.5.1.2, 6.3.5.5). Catalysed by glutaminase: H5V43_05325; carbamoyl-phosphate synthase large subunit: carB, H5V43_14210; carbamoyl-phosphate synthase small subunit: carA; phosphoribosylformylglycinamidine synthase subunit PurQ / glutaminase: purQ.
L-Glutamate <=> D-Glutamate (R00260, EC 5.1.1.3). Catalysed by glutamate racemase: H5V43_05940.
2-Oxoglutarate <=> L-Glutamate. 2 L-Glutamate + NADP+ <=> L-Glutamine + 2-Oxoglutarate + NADPH + H+ (R00114, EC 1.4.1.13). Catalysed by glutamate synthase (NADPH) large chain: gltB; glutamate synthase (NADPH) small chain: H5V43_12565.
L-Glutamate <=> (S)-1-Pyrroline-5-carboxylate. (S)-1-Pyrroline-5-carboxylate + NAD+ + 2 H2O <=> L-Glutamate + NADH + H+ (R00707, EC 1.2.1.88). Catalysed by RHH-type transcriptional regulator, proline utilization regulon repressor / proline dehydrogenase / delta 1-pyrroline-5-carboxylate dehydrogenase: putA.
2-Oxoglutarate <=> L-Glutamate. L-Glutamate + NAD+ + H2O <=> 2-Oxoglutarate + Ammonia + NADH + H+ (R00243, EC 1.4.1.2). Catalysed by glutamate dehydrogenase: H5V43_09890.
2-Hydroxy-3-oxopropanoate <=> 2-Dehydro-3-deoxy-D-glucarate. 2-Hydroxy-3-oxopropanoate + Pyruvate <=> 2-Dehydro-3-deoxy-D-glucarate (R03277, EC 4.1.2.20). Catalysed by 2-dehydro-3-deoxyglucarate aldolase: H5V43_19510.
Glyoxylate <=> Glycolate. Glycolate + NADP+ <=> Glyoxylate + NADPH + H+ (R00465, EC 1.1.1.79). Catalysed by glyoxylate/hydroxypyruvate reductase: H5V43_10835, H5V43_11075.
(4R)-4-Hydroxy-2-oxoglutarate <=> L-erythro-4-Hydroxyglutamate. L-erythro-4-Hydroxyglutamate + 2-Oxoglutarate <=> (4R)-4-Hydroxy-2-oxoglutarate + L-Glutamate (R05052, EC 2.6.1.1). Catalysed by aspartate aminotransferase: H5V43_16245.
L-erythro-4-Hydroxyglutamate <=> L-1-Pyrroline-3-hydroxy-5-carboxylate. L-1-Pyrroline-3-hydroxy-5-carboxylate + NAD+ + 2 H2O <=> L-erythro-4-Hydroxyglutamate + NADH + H+ (R04444, EC 1.2.1.88). Catalysed by RHH-type transcriptional regulator, proline utilization regulon repressor / proline dehydrogenase / delta 1-pyrroline-5-carboxylate dehydrogenase: putA.
L-erythro-4-Hydroxyglutamate <=> L-1-Pyrroline-3-hydroxy-5-carboxylate. L-1-Pyrroline-3-hydroxy-5-carboxylate + NADP+ + 2 H2O <=> L-erythro-4-Hydroxyglutamate + NADPH + H+ (R04445, EC 1.2.1.88). Catalysed by RHH-type transcriptional regulator, proline utilization regulon repressor / proline dehydrogenase / delta 1-pyrroline-5-carboxylate dehydrogenase: putA.
L-erythro-4-Hydroxyglutamate <=> L-4-Hydroxyglutamate semialdehyde. L-erythro-4-Hydroxyglutamate + NADH + H+ <=> L-4-Hydroxyglutamate semialdehyde + NAD+ + H2O (R05051, EC 1.2.1.88). Catalysed by RHH-type transcriptional regulator, proline utilization regulon repressor / proline dehydrogenase / delta 1-pyrroline-5-carboxylate dehydrogenase: putA.
(4R)-4-Hydroxy-2-oxoglutarate <=> L-erythro-4-Hydroxyglutamate. D-Aspartate + (4R)-4-Hydroxy-2-oxoglutarate <=> Oxaloacetate + L-erythro-4-Hydroxyglutamate (R05053, EC 2.6.1.21). Catalysed by D-alanine transaminase: H5V43_12600.
Glycine <=> L-Threonine. L-Threonine <=> Glycine + Acetaldehyde (R00751, EC 4.1.2.48). Catalysed by threonine aldolase: H5V43_14710.
L-Aspartate <=> D-Aspartate (R00491, EC 5.1.1.13). Catalysed by aspartate racemase: H5V43_01200.
Pyruvate <=> (S)-Lactate. (S)-Lactate + 2 Ferricytochrome c <=> Pyruvate + 2 Ferrocytochrome c + 2 H+ (R00196, EC 1.1.2.3). Catalysed by L-lactate dehydrogenase (cytochrome): H5V43_01040, lldD (H5V43_09725).
Acetate <=> Acetyl-CoA. ATP + Acetate + CoA <=> ADP + Acetyl-CoA + Orthophosphate (R00229, EC 6.2.1.13). Catalysed by acetate---CoA ligase (ADP-forming): H5V43_03415.
Acetate <=> Acetyl adenylate. ATP + Acetate <=> Diphosphate + Acetyl adenylate (R00316, EC 6.2.1.1). Catalysed by acetyl-CoA synthetase: acs.
Acetyl adenylate <=> Acetyl-CoA. Acetyl adenylate + CoA <=> AMP + Acetyl-CoA (R00236, EC 6.2.1.1). Catalysed by acetyl-CoA synthetase: acs.
Acetaldehyde <=> Acetate. Acetaldehyde + NAD+ + H2O <=> Acetate + NADH + H+ (R00710, EC 1.2.1.3). Catalysed by aldehyde dehydrogenase (NAD+): H5V43_03545, H5V43_06460, H5V43_11055, H5V43_18880.
Acetaldehyde <=> Acetate. Acetaldehyde + NADP+ + H2O <=> Acetate + NADPH + H+ (R00711, EC 1.2.1.-). Catalysed by aldehyde dehydrogenase: H5V43_21290, H5V43_22360.
alpha-D-Ribose 1,2-cyclic phosphate 5-phosphate <=> D-Ribose 1,5-bisphosphate. alpha-D-Ribose 1,2-cyclic phosphate 5-phosphate + H2O <=> D-Ribose 1,5-bisphosphate (R10205, EC 3.1.4.55). Catalysed by phosphoribosyl 1,2-cyclic phosphate phosphodiesterase: H5V43_05650.
Acetyl phosphate <=> Acetate. Acetyl phosphate + H2O <=> Acetate + Orthophosphate (R00317, EC 3.6.1.7). Catalysed by acylphosphatase: H5V43_05735.

Name of this pathway: Metabolic pathways - Sphingobium fuliginis KK22
KEGG pathway sbar01100
